One subsystem of Path2Models BMID000000140383, a genome-scale metabolic model of Pseudomonas syringae pv. tomato (strain DC3000): 14 reactions and 15 genes.
The model assigns no subsystems; reactions are grouped by the KEGG pathway of their KEGG reaction, so a group may be only a fragment of its pathway. Arrows are two-way because the pipeline did not curate directions.

1. D-glyceraldehyde-3-phosphate aldose-ketose-isomerase, EC 5.3.1.1
   glycerone phosphate <=> D-glyceraldehyde 3-phosphate  (intracellular)
   Genes: tpiA [PSPTO_4494]
   KEGG R01015

2. 1D-myo-Inositol 3-phosphate phosphohydrolase, EC 3.1.3.25
   H2O + 1D-myo-inositol 3-phosphate(2-) <=> myo-inositol + phosphate  (intracellular)
   Genes: PSPTO_RS03480 [PSPTO_0659] or suhB [PSPTO_1419]
   KEGG R01187

3. myo-Inositol:NAD+ 2-oxidoreductase, EC 1.1.1.18
   H(+) + NADH(2-) + 2,4,6/3,5-pentahydroxycyclohexanone <=> myo-inositol + NAD(+)  (intracellular)
   Genes: PSPTO_RS15770 [PSPTO_3047] or iolG [PSPTO_3494]
   KEGG R01183

4. 1D-myo-Inositol 4-phosphate phosphohydrolase, EC 3.1.3.25
   H2O + 1D-myo-inositol 4-phosphate(2-) <=> myo-inositol + phosphate  (intracellular)
   Genes: PSPTO_RS03480 [PSPTO_0659] or suhB [PSPTO_1419]
   KEGG R01186

5. 1D-myo-Inositol 1-phosphate phosphohydrolase, EC 3.1.3.25
   H2O + 1D-myo-inositol 1-phosphate(2-) <=> myo-inositol + phosphate  (intracellular)
   Genes: PSPTO_RS03480 [PSPTO_0659] or suhB [PSPTO_1419]
   KEGG R01185

6. 3-Oxopropanoate:NAD+ oxidoreductase (decarboxylating, CoA-acetylating), EC 1.2.1.-, 1.2.1.18, 1.2.1.27
   CoA + 3-oxopropanoate + NAD(+) <=> NADH(2-) + CO(2) + acetyl-CoA(4-)  (intracellular)
   Genes: PSPTO_RS04075 [PSPTO_0775] or PSPTO_RS04140 [PSPTO_0782] or PSPTO_RS18090 [PSPTO_3497]
   KEGG R00705

7. 3-Oxopropanoate:NADP+ oxidoreductase (decarboxylating, CoA-acetylating), EC 1.2.1.-, 1.2.1.18
   CO(2) + acetyl-CoA(4-) + NADPH <=> CoA + 3-oxopropanoate + NADP(+)  (intracellular)
   Genes: PSPTO_RS04075 [PSPTO_0775] or PSPTO_RS04140 [PSPTO_0782] or PSPTO_RS18090 [PSPTO_3497]
   KEGG R00706

8. D-chiro-inositol:NAD+ oxidoreductase, EC 1.1.1.18, 1.1.1.n6
   H(+) + NADH(2-) + 2D-2,3,5/4,6-pentahydroxycyclohexanone <=> 1D-chiro-inositol + NAD(+)  (intracellular)
   Genes: PSPTO_RS15770 [PSPTO_3047] or iolG [PSPTO_3494]
   KEGG R09951

9. myo-Inositol-hexakisphosphate 3-phosphohydrolase, EC 3.1.3.62, 3.1.3.8
   H2O + 1D-myo-inositol hexakisphosphate <=> 1D-myo-inositol 1,2,4,5,6-pentakisphosphate(10-) + phosphate  (intracellular)
   Genes: PSPTO_RS16775 [PSPTO_3241]
   KEGG R03371

10. 2,4,6/3,5-Pentahydroxycyclohexanone hydro-lyase, EC 4.2.1.44
   H(+) + 3D-3,5/4-trihydroxycyclohexane-1,2-dione + H2O <=> 2,4,6/3,5-pentahydroxycyclohexanone  (intracellular)
   Genes: PSPTO_RS15620 [PSPTO_3018] or iolE [PSPTO_3499]
   KEGG R02782

11. R09952, EC 5.3.99.-, 5.3.99.n1
   2,4,6/3,5-pentahydroxycyclohexanone <=> 2D-2,3,5/4,6-pentahydroxycyclohexanone  (intracellular)
   Genes: PSPTO_RS18085 [PSPTO_3496]
   KEGG R09952

12. 3D-(3,5/4)-Trihydroxycyclohexane-1,2-dione acylhydrolase (decyclizing), EC 3.7.1.-, 3.7.1.n2
   H(+) + 3D-3,5/4-trihydroxycyclohexane-1,2-dione + H2O <=> H(+) + 5-deoxy-D-glucuronate  (intracellular)
   Genes: iolD [PSPTO_3495]
   KEGG R08603

13. 5-Deoxy-glucuranate isomerase, EC 5.3.1.-, 5.3.1.n1
   5-dehydro-2-deoxy-D-gluconate <=> 5-deoxy-D-glucuronate  (intracellular)
   Genes: iolB [PSPTO_3498]
   KEGG R08503

14. ATP:5-dehydro-2-deoxy-D-gluconate 6-phosphotransferase, EC 2.7.1.92
   H(+) + 6-phosphonato-5-dehydro-2-deoxy-D-gluconate(3-) + ADP <=> 5-dehydro-2-deoxy-D-gluconate + ATP  (intracellular)
   Genes: PSPTO_RS18105 [PSPTO_3500]
   KEGG R05661

Subsystem: Inositol phosphate metabolism